Reactions with no subsystem in Gluconobacter oxydans H24 (part 1 of 2)
Subsystem of KBase model GCF_000311765.1, a genome-scale metabolic model of Gluconobacter oxydans H24. It holds 228 reactions and 179 genes.

1. FACOAL160(ISO) (rxn05250_c0), EC 6.2.1.3
   ATP + CoA + fa6 → PPi + AMP + fa6coa  (cytosol)
   Genes: B932_RS14500

2. isohexadecanoyl-1-acylglycerol-3-phosphate O-acyltransferase (rxn10219_c0), EC 2.3.1.51
   fa6coa + 1-isohexadecanoyl-sn-glycerol 3-phosphate → CoA + H+ + 1,2-diisohexadecanoyl-sn-glycerol 3-phosphate  (cytosol)
   Genes: B932_RS09890 and B932_RS16435

3. isohexadecanoyl-phosphatidate cytidylyltransferase (rxn10225_c0), EC 2.7.7.41
   CTP + 1,2-diisohexadecanoyl-sn-glycerol 3-phosphate ⇌ PPi + H+ + CDP-1,2-diisohexadecanoylglycerol  (cytosol)
   Genes: B932_RS01205

4. isohexadecanoyl-CDPdiacylglycerol-serine O-phosphatidyltransferase (rxn10231_c0), EC 2.7.8.8
   L-Serine + CDP-1,2-diisohexadecanoylglycerol → CMP + 2 H+ + Diisohexadecanoylphosphatidylserine  (cytosol)
   Genes: B932_RS09855

5. isohexadecanoyl-phosphatidylserine decarboxylase (rxn10237_c0), EC 4.1.1.65
   2 H+ + Diisohexadecanoylphosphatidylserine ⇌ CO2 + Diisohexadecanoylphosphatidylethanolamine  (cytosol)
   Genes: B932_RS09860

6. isohexadecanoyl-CDPdiacylglycerol:sn-glycerol-3-phosphate 3-phosphatidyltransferase (rxn10264_c0), EC 2.7.8.5
   Glycerol-3-phosphate + CDP-1,2-diisohexadecanoylglycerol ⇌ CMP + Diisohexadecanoylphosphatidylglycerophosphate  (cytosol)
   Genes: B932_RS12765

7. isohexadecanoyl-glycerol-3-phosphate O-acyltransferase (rxn10210_c0), EC 2.3.1.15
   Glycerol-3-phosphate + fa6coa → CoA + 1-isohexadecanoyl-sn-glycerol 3-phosphate  (cytosol)
   Genes: B932_RS04025 and B932_RS11285

8. 14-methyl-pentadecanoyl-ACP:[acyl-carrier-protein] transferase (rxn05456_c0), EC 2.3.1.0
   CoA + 2 H+ + 14-methyl-pentadecanoyl-ACP ⇌ fa6coa + ACP  (cytosol)
   Genes: B932_RS14505 and B932_RS16300

9. [Acyl-carrier-protein] acetyltransferase (rxn05457_c0)
   CoA + Myristoyl-ACP ⇌ Myristoyl-CoA + ACP  (cytosol)
   Genes: B932_RS14505 and B932_RS16300

10. myristoyl-glycerol-3-phosphate O-acyltransferase (rxn10203_c0), EC 2.3.1.15
   Glycerol-3-phosphate + Myristoyl-CoA → CoA + 1-tetradecanoyl-sn-glycerol 3-phosphate  (cytosol)
   Genes: B932_RS04025 and B932_RS11285

11. myristoyl-1-acylglycerol-3-phosphate O-acyltransferase (rxn10212_c0), EC 2.3.1.51
   H+ + Myristoyl-CoA + 1-tetradecanoyl-sn-glycerol 3-phosphate → CoA + 1,2-ditetradecanoyl-sn-glycerol 3-phosphate  (cytosol)
   Genes: B932_RS09890 and B932_RS16435

12. stearyl-ACP:[acyl-carrier-protein] transferase (rxn05459_c0), EC 2.3.1.3
   CoA + H+ + Octodecanoyl-ACP ⇌ strcoa + ACP  (cytosol)
   Genes: B932_RS14505 and B932_RS16300

13. stearoyl-1-acylglycerol-3-phosphate O-acyltransferase (rxn10213_c0), EC 2.3.1.51
   H+ + strcoa + 1-octadecanoyl-sn-glycerol 3-phosphate → CoA + 1,2-dioctadecanoyl-sn-glycerol 3-phosphate  (cytosol)
   Genes: B932_RS09890 and B932_RS16435

14. 13-methyl-tetra-decanoyl-ACP:[acyl-carrier-protein] transferase (rxn05453_c0), EC 2.3.1.0
   CoA + 2 H+ + 13-methyl-tetra-decanoyl-ACP ⇌ fa3coa + ACP  (cytosol)
   Genes: B932_RS14505 and B932_RS16300

15. isopentadecanoyl-glycerol-3-phosphate O-acyltransferase (rxn10208_c0), EC 2.3.1.15
   Glycerol-3-phosphate + fa3coa → CoA + 1-isopentadecanoyl-sn-glycerol 3-phosphate  (cytosol)
   Genes: B932_RS04025 and B932_RS11285

16. isopentadecanoyl-1-acylglycerol-3-phosphate O-acyltransferase (rxn10217_c0), EC 2.3.1.51
   fa3coa + 1-isopentadecanoyl-sn-glycerol 3-phosphate → CoA + H+ + 1,2-diisopentadecanoyl-sn-glycerol 3-phosphate  (cytosol)
   Genes: B932_RS09890 and B932_RS16435

17. isopentadecanoyl-phosphatidate cytidylyltransferase (rxn10223_c0), EC 2.7.7.41
   CTP + 1,2-diisopentadecanoyl-sn-glycerol 3-phosphate ⇌ PPi + H+ + CDP-1,2-diisopentadecanoylglycerol  (cytosol)
   Genes: B932_RS01205

18. isopentadecanoyl-CDPdiacylglycerol:sn-glycerol-3-phosphate 3-phosphatidyltransferase (rxn10262_c0), EC 2.7.8.5
   Glycerol-3-phosphate + CDP-1,2-diisopentadecanoylglycerol ⇌ CMP + Diisopentadecanoylphosphatidylglycerophosphate  (cytosol)
   Genes: B932_RS12765

19. isopentadecanoyl-CDPdiacylglycerol-serine O-phosphatidyltransferase (rxn10229_c0), EC 2.7.8.8
   L-Serine + CDP-1,2-diisopentadecanoylglycerol → CMP + 2 H+ + Diisopentadecanoylphosphatidylserine  (cytosol)
   Genes: B932_RS09855

20. isopentadecanoyl-phosphatidylserine decarboxylase (rxn10235_c0), EC 4.1.1.65
   2 H+ + Diisopentadecanoylphosphatidylserine ⇌ CO2 + Diisopentadecanoylphosphatidylethanolamine  (cytosol)
   Genes: B932_RS09860

21. 2-methylbutanoyl-CoA:[acyl-carrier-protein] transferase (rxn05358_c0), EC 2.3.1.0
   2-Methylbutyryl-CoA + ACP ⇌ CoA + H+ + 2-methylbutyryl-ACP  (cytosol)
   Genes: B932_RS14505 and B932_RS16300

22. 4-methyl-3-oxo-hexanoyl-ACP:malonyl-[acyl-carrier-protein] C-acyltransferase (decarboxylating) (rxn05359_c0), EC 2.3.1.0
   Malonyl-acyl-carrierprotein- + 2-methylbutyryl-ACP → CO2 + ACP + 4-methyl-3-oxo-hexanoyl-ACP  (cytosol)
   Genes: B932_RS16285 and B932_RS11290

23. 2-methylpropionyl-CoA:[acyl-carrier-protein] transferase (rxn05408_c0), EC 2.3.1.0
   Isobutyryl-CoA + ACP ⇌ CoA + H+ + isobutyryl-ACP  (cytosol)
   Genes: B932_RS14505 and B932_RS16300

24. 2-methylpropionyl-ACP:malonyl-[acyl-carrier-protein] C-acyltransferase (decarboxylating) (rxn05409_c0), EC 2.3.1.0
   Malonyl-acyl-carrierprotein- + isobutyryl-ACP → CO2 + ACP + 4-methyl-3-oxo-pentanoyl-ACP  (cytosol)
   Genes: B932_RS16285 and B932_RS11290

25. 14-methyl-hexa-decanoyl-ACP:[acyl-carrier-protein] transferase (rxn05452_c0), EC 2.3.1.0
   CoA + 2 H+ + 14-methyl-hexa-decanoyl-ACP ⇌ fa12coa + ACP  (cytosol)
   Genes: B932_RS14505 and B932_RS16300

26. anteisoheptadecanoyl-1-acylglycerol-3-phosphate O-acyltransferase (rxn10215_c0), EC 2.3.1.51
   fa12coa + 1-anteisoheptadecanoyl-sn-glycerol 3-phosphate → CoA + H+ + 1,2-dianteisoheptadecanoyl-sn-glycerol 3-phosphate  (cytosol)
   Genes: B932_RS09890 and B932_RS16435

27. anteisoheptadecanoyl-phosphatidate cytidylyltransferase (rxn10221_c0), EC 2.7.7.41
   CTP + 1,2-dianteisoheptadecanoyl-sn-glycerol 3-phosphate ⇌ PPi + H+ + CDP-1,2-dianteisoheptadecanoylglycerol  (cytosol)
   Genes: B932_RS01205

28. anteisoheptadecanoyl-CDPdiacylglycerol-serine O-phosphatidyltransferase (rxn10227_c0), EC 2.7.8.8
   L-Serine + CDP-1,2-dianteisoheptadecanoylglycerol → CMP + 2 H+ + Dianteisoheptadecanoylphosphatidylserine  (cytosol)
   Genes: B932_RS09855

29. anteisoheptadecanoyl-phosphatidylserine decarboxylase (rxn10233_c0), EC 4.1.1.65
   2 H+ + Dianteisoheptadecanoylphosphatidylserine ⇌ CO2 + Dianteisoheptadecanoylphosphatidylethanolamine  (cytosol)
   Genes: B932_RS09860

30. GramNegativeBiomass auto biomass (bio1_biomass)
   35.5403 H2O + 40.1102 ATP + 0.00309647 NAD + 0.00309647 NADP + 0.00309647 CoA + 0.00309647 FAD + 0.00309647 Pyridoxal phosphate + 0.00309647 S-Adenosyl-L-methionine + 0.219088 L-Glutamate + 0.00309647 Heme + 0.00309647 Mn2+ + 0.50987 Glycine + 0.00309647 Zn2+ + 0.427934 L-Alanine + 0.135407 GTP + 0.285438 L-Lysine + 0.200831 L-Aspartate + 0.00309647 GSH + 0.00309647 Sulfate + 0.246697 L-Arginine + 0.0841036 CTP + 0.219088 L-Glutamine + 0.179456 L-Serine + 0.00309647 TPP + 0.00309647 Cu2+ + 0.127801 L-Methionine + 0.0908319 UTP + 0.00309647 Ca2+ + 0.0472019 L-Tryptophan + 0.154519 L-Phenylalanine + 0.120677 L-Tyrosine + 0.0761465 L-Cysteine + 0.00309647 Tetrahydrofolate + 0.00309647 Cl- + 0.375389 L-Leucine + 0.0140332 dATP + 0.00309647 Putrescine + 0.0792636 L-Histidine + 0.184355 L-Proline + 0.200831 L-Asparagine + 0.00309647 Co2+ + 0.352233 L-Valine + 0.211073 L-Threonine + 0.00309647 Calomide + 0.00309647 10-Formyltetrahydrofolate + 0.00309647 K+ + 0.00309647 Riboflavin + 0.0180061 dGTP + 0.00309647 Mg + 0.00309647 Spermidine + 0.241799 L-Isoleucine + 0.00309647 5-Methyltetrahydrofolate + 0.0180061 dCTP + 0.0140332 TTP + 0.00309647 Siroheme + 0.0250106 Bactoprenyl diphosphate + 0.00309647 Fe2+ + 0.00309647 fe3 + 0.00309647 ACP + 0.00309647 2-Demethylmenaquinone 8 + 0.0250106 core oligosaccharide lipid A + 0.00309647 Menaquinone 8 + 0.010648 phosphatidylethanolamine dioctadecanoyl + 0.010648 Phosphatidylglycerol dioctadecanoyl + 0.00309647 Ubiquinone-8 + 0.0250106 Peptidoglycan polymer (n subunits) + 0.010648 Diisoheptadecanoylphosphatidylethanolamine + 0.010648 Dianteisoheptadecanoylphosphatidylethanolamine + 0.010648 Diisoheptadecanoylphosphatidylglycerol + 0.010648 Dianteisoheptadecanoylphosphatidylglycerol + 0.010648 Stearoylcardiolipin (B. subtilis) + 0.010648 Isoheptadecanoylcardiolipin (B. subtilis) + 0.010648 Anteisoheptadecanoylcardiolipin (B. subtilis) + Protein biosynthesis + DNA replication + RNA transcription → 40 ADP + 39.9969 Phosphate + 0.484597 PPi + 40 H+ + 0.00309647 Dimethylbenzimidazole + 0.00309647 Cobinamide + Biomass + 0.00309647 apo-ACP + 0.0250106 Peptidoglycan polymer (n-1 subunits)  (cytosol)

31. Peptidoglycan subunit synthesis (rxn10199_c0)
   Undecaprenyl-diphospho-N-acetylmuramoyl--N-acetylglucosamine-L-ala-D-glu-meso-2-6-diaminopimeloyl-D-ala-D-ala + Peptidoglycan polymer (n-1 subunits) ⇌ Bactoprenyl diphosphate + Peptidoglycan polymer (n subunits)  (cytosol)
   Genes: B932_RS03950

32. anteisoheptadecanoyl-CDPdiacylglycerol:sn-glycerol-3-phosphate 3-phosphatidyltransferase (rxn10260_c0), EC 2.7.8.5
   Glycerol-3-phosphate + CDP-1,2-dianteisoheptadecanoylglycerol ⇌ CMP + Dianteisoheptadecanoylphosphatidylglycerophosphate  (cytosol)
   Genes: B932_RS12765

33. anteisoheptadecanoyl-Phosphatidylglycerophosphate phosphohydrolase (rxn10266_c0), EC 3.1.3.27
   H2O + Dianteisoheptadecanoylphosphatidylglycerophosphate → Phosphate + H+ + Dianteisoheptadecanoylphosphatidylglycerol  (cytosol)

34. anteisoheptadecanoyl-cardiolipin synthase (rxn10338_c0)
   2 Dianteisoheptadecanoylphosphatidylglycerol ⇌ Glycerol + Anteisoheptadecanoylcardiolipin (B. subtilis)  (cytosol)
   Genes: B932_RS11510

35. stearoyl-cardiolipin synthase (rxn10336_c0)
   2 Phosphatidylglycerol dioctadecanoyl ⇌ Glycerol + Stearoylcardiolipin (B. subtilis)  (cytosol)
   Genes: B932_RS11510

36. isoheptadecanoyl-cardiolipin synthase (rxn10337_c0)
   2 Diisoheptadecanoylphosphatidylglycerol ⇌ Glycerol + Isoheptadecanoylcardiolipin (B. subtilis)  (cytosol)
   Genes: B932_RS11510

37. myristoyl-cardiolipin synthase (rxn10335_c0)
   2 Phosphatidylglycerol ditetradecanoyl ⇌ Glycerol + Myristoylcardiolipin (B. subtilis)  (cytosol)
   Genes: B932_RS11510

38. isohexadecanoyl-cardiolipin synthase (rxn10342_c0)
   2 Diisohexadecanoylphosphatidylglycerol ⇌ Glycerol + Isohexadecanoylcardiolipin (B. subtilis)  (cytosol)
   Genes: B932_RS11510

39. isopentadecanoyl-cardiolipin synthase (rxn10340_c0)
   2 Diisopentadecanoylphosphatidylglycerol ⇌ Glycerol + Isopentadecanoylcardiolipin (B. subtilis)  (cytosol)
   Genes: B932_RS11510

40. palmitoyl-cardiolipin synthase (rxn10334_c0)
   2 Phosphatidylglycerol dihexadecanoyl ⇌ Glycerol + Palmitoylcardiolipin (B. subtilis)  (cytosol)
   Genes: B932_RS11510

41. isotetradecanoyl-cardiolipin synthase (rxn10339_c0)
   2 Diisotetradecanoylphosphatidylglycerol ⇌ Glycerol + Isotetradecanoylcardiolipin (B. subtilis)  (cytosol)
   Genes: B932_RS11510

42. anteisopentadecanoyl-cardiolipin synthase (rxn10341_c0)
   2 Dianteisopentadecanoylphosphatidylglycerol ⇌ Glycerol + Anteisopentadecanoylcardiolipin (B. subtilis)  (cytosol)
   Genes: B932_RS11510

43. anteisoheptadecanoyl-glycerol-3-phosphate O-acyltransferase (rxn10206_c0), EC 2.3.1.15
   Glycerol-3-phosphate + fa12coa → CoA + 1-anteisoheptadecanoyl-sn-glycerol 3-phosphate  (cytosol)
   Genes: B932_RS04025 and B932_RS11285

44. 12-methyl-tetra-decanoyl-ACP:[acyl-carrier-protein] transferase (rxn05451_c0), EC 2.3.1.0
   CoA + 2 H+ + 12-methyl-tetra-decanoyl-ACP ⇌ fa4coa + ACP  (cytosol)
   Genes: B932_RS14505 and B932_RS16300

45. anteisopentadecanoyl-glycerol-3-phosphate O-acyltransferase (rxn10209_c0), EC 2.3.1.15
   Glycerol-3-phosphate + fa4coa → CoA + 1-anteisopentadecanoyl-sn-glycerol 3-phosphate  (cytosol)
   Genes: B932_RS04025 and B932_RS11285

46. anteisopentadecanoyl-1-acylglycerol-3-phosphate O-acyltransferase (rxn10218_c0), EC 2.3.1.51
   fa4coa + 1-anteisopentadecanoyl-sn-glycerol 3-phosphate → CoA + H+ + 1,2-dianteisopentadecanoyl-sn-glycerol 3-phosphate  (cytosol)
   Genes: B932_RS09890 and B932_RS16435

47. anteisopentadecanoyl-phosphatidate cytidylyltransferase (rxn10224_c0), EC 2.7.7.41
   CTP + 1,2-dianteisopentadecanoyl-sn-glycerol 3-phosphate ⇌ PPi + H+ + CDP-1,2-dianteisopentadecanoylglycerol  (cytosol)
   Genes: B932_RS01205

48. anteisopentadecanoyl-CDPdiacylglycerol-serine O-phosphatidyltransferase (rxn10230_c0), EC 2.7.8.8
   L-Serine + CDP-1,2-dianteisopentadecanoylglycerol → CMP + 2 H+ + Dianteisopentadecanoylphosphatidylserine  (cytosol)
   Genes: B932_RS09855

49. anteisopentadecanoyl-phosphatidylserine decarboxylase (rxn10236_c0), EC 4.1.1.65
   2 H+ + Dianteisopentadecanoylphosphatidylserine ⇌ CO2 + Dianteisopentadecanoylphosphatidylethanolamine  (cytosol)
   Genes: B932_RS09860

50. anteisopentadecanoyl-CDPdiacylglycerol:sn-glycerol-3-phosphate 3-phosphatidyltransferase (rxn10263_c0), EC 2.7.8.5
   Glycerol-3-phosphate + CDP-1,2-dianteisopentadecanoylglycerol ⇌ CMP + Dianteisopentadecanoylphosphatidylglycerophosphate  (cytosol)
   Genes: B932_RS12765

51. 12-methyl-tridecanoyl-ACP:[acyl-carrier-protein] transferase (rxn05455_c0), EC 2.3.1.0
   CoA + 2 H+ + 12-methyl-tridecanoyl-ACP ⇌ fa1coa + ACP  (cytosol)
   Genes: B932_RS14505 and B932_RS16300

52. isotetradecanoyl-1-acylglycerol-3-phosphate O-acyltransferase (rxn10216_c0), EC 2.3.1.51
   fa1coa + 1-isotetradecanoyl-sn-glycerol 3-phosphate → CoA + H+ + 1,2-diisotetradecanoyl-sn-glycerol 3-phosphate  (cytosol)
   Genes: B932_RS09890 and B932_RS16435

53. isotetradecanoyl-phosphatidate cytidylyltransferase (rxn10222_c0), EC 2.7.7.41
   CTP + 1,2-diisotetradecanoyl-sn-glycerol 3-phosphate ⇌ PPi + H+ + CDP-1,2-diisotetradecanoylglycerol  (cytosol)
   Genes: B932_RS01205

54. isotetradecanoyl-CDPdiacylglycerol-serine O-phosphatidyltransferase (rxn10228_c0), EC 2.7.8.8
   L-Serine + CDP-1,2-diisotetradecanoylglycerol → CMP + 2 H+ + Diisotetradecanoylphosphatidylserine  (cytosol)
   Genes: B932_RS09855

55. isotetradecanoyl-phosphatidylserine decarboxylase (rxn10234_c0), EC 4.1.1.65
   2 H+ + Diisotetradecanoylphosphatidylserine ⇌ CO2 + Diisotetradecanoylphosphatidylethanolamine  (cytosol)
   Genes: B932_RS09860

56. isotetradecanoyl-CDPdiacylglycerol:sn-glycerol-3-phosphate 3-phosphatidyltransferase (rxn10261_c0), EC 2.7.8.5
   Glycerol-3-phosphate + CDP-1,2-diisotetradecanoylglycerol ⇌ CMP + Diisotetradecanoylphosphatidylglycerophosphate  (cytosol)
   Genes: B932_RS12765

57. isotetradecanoyl-glycerol-3-phosphate O-acyltransferase (rxn10207_c0), EC 2.3.1.15
   Glycerol-3-phosphate + fa1coa → CoA + 1-isotetradecanoyl-sn-glycerol 3-phosphate  (cytosol)
   Genes: B932_RS04025 and B932_RS11285

58. 15-methyl-hexa-decanoyl-ACP:[acyl-carrier-protein] transferase (rxn05454_c0), EC 2.3.1.0
   CoA + 2 H+ + 15-methyl-hexa-decanoyl-ACP ⇌ fa11coa + ACP  (cytosol)
   Genes: B932_RS14505 and B932_RS16300

59. isoheptadecanoyl-glycerol-3-phosphate O-acyltransferase (rxn10205_c0), EC 2.3.1.15
   Glycerol-3-phosphate + fa11coa → CoA + 1-isoheptadecanoyl-sn-glycerol 3-phosphate  (cytosol)
   Genes: B932_RS04025 and B932_RS11285

60. isoheptadecanoyl-1-acylglycerol-3-phosphate O-acyltransferase (rxn10214_c0), EC 2.3.1.51
   fa11coa + 1-isoheptadecanoyl-sn-glycerol 3-phosphate → CoA + H+ + 1,2-diisoheptadecanoyl-sn-glycerol 3-phosphate  (cytosol)
   Genes: B932_RS09890 and B932_RS16435

61. isoheptadecanoyl-phosphatidate cytidylyltransferase (rxn10220_c0), EC 2.7.7.41
   CTP + 1,2-diisoheptadecanoyl-sn-glycerol 3-phosphate ⇌ PPi + H+ + CDP-1,2-diisoheptadecanoylglycerol  (cytosol)
   Genes: B932_RS01205

62. isoheptadecanoyl-CDPdiacylglycerol-serine O-phosphatidyltransferase (rxn10226_c0), EC 2.7.8.8
   L-Serine + CDP-1,2-diisoheptadecanoylglycerol → CMP + 2 H+ + Diisoheptadecanoylphosphatidylserine  (cytosol)
   Genes: B932_RS09855

63. isoheptadecanoyl-phosphatidylserine decarboxylase (rxn10232_c0), EC 4.1.1.65
   2 H+ + Diisoheptadecanoylphosphatidylserine ⇌ CO2 + Diisoheptadecanoylphosphatidylethanolamine  (cytosol)
   Genes: B932_RS09860

64. isoheptadecanoyl-CDPdiacylglycerol:sn-glycerol-3-phosphate 3-phosphatidyltransferase (rxn10259_c0), EC 2.7.8.5
   Glycerol-3-phosphate + CDP-1,2-diisoheptadecanoylglycerol ⇌ CMP + Diisoheptadecanoylphosphatidylglycerophosphate  (cytosol)
   Genes: B932_RS12765

65. isoheptadecanoyl-Phosphatidylglycerophosphate phosphohydrolase (rxn10265_c0), EC 3.1.3.27
   H2O + Diisoheptadecanoylphosphatidylglycerophosphate → Phosphate + H+ + Diisoheptadecanoylphosphatidylglycerol  (cytosol)

66. 3-methylbutanoyl-CoA:[acyl-carrier-protein] transferase (rxn05383_c0), EC 2.3.1.0
   Isovaleryl-CoA + ACP ⇌ CoA + H+ + isovaleryl-ACP  (cytosol)
   Genes: B932_RS14505 and B932_RS16300

67. 3-methylbutanoyl-ACP:malonyl-[acyl-carrier-protein] C-acyltransferase (decarboxylating) (rxn05384_c0), EC 2.3.1.0
   Malonyl-acyl-carrierprotein- + isovaleryl-ACP → CO2 + ACP + 5-methyl-3-oxo-hexanoyl-ACP  (cytosol)
   Genes: B932_RS16285 and B932_RS11290

68. 5-methyl-3-oxo-hexanoyl-ACP:NADP+ oxidoreductase (rxn05385_c0), EC 1.1.1.0
   NADPH + H+ + 5-methyl-3-oxo-hexanoyl-ACP ⇌ NADP + 5-methyl-3-hydroxy-hexanoyl-ACP  (cytosol)
   Genes: B932_RS06810 and B932_RS03110 and B932_RS17655 and B932_RS16295 and B932_RS10645 and B932_RS14190

69. 5-methyl-3-hydroxy-hexanoyl-ACP hydro-lyase (rxn05386_c0), EC 4.2.1.0
   5-methyl-3-hydroxy-hexanoyl-ACP → H2O + 5-methyl-trans-hex-2-enoyl-ACP  (cytosol)

70. 5-methyl-trans-hex-2-enoyl-ACP:NADP+ oxidoreductase (A-specific) (rxn05387_c0), EC 1.3.1.0
   NADPH + H+ + 5-methyl-trans-hex-2-enoyl-ACP → NADP + 5-methyl-hexanoyl-ACP  (cytosol)
   Genes: B932_RS07270

71. 5-methyl-hexanoyl-ACP:malonyl-[acyl-carrier-protein] C-acyltransferase (decarboxylating) (rxn05388_c0), EC 2.3.1.0
   Malonyl-acyl-carrierprotein- + 5-methyl-hexanoyl-ACP → CO2 + ACP + 7-methyl-3-oxo-octanoyl-ACP  (cytosol)
   Genes: B932_RS16285 and B932_RS11290

72. 7-methyl-3-oxo-octanoyl-ACP:NADP+ oxidoreductase (rxn05389_c0), EC 1.1.1.0
   NADPH + H+ + 7-methyl-3-oxo-octanoyl-ACP ⇌ NADP + 7-methyl-3-hydroxy-octanoyl-ACP  (cytosol)
   Genes: B932_RS03110 and B932_RS06810 and B932_RS17655 and B932_RS16295 and B932_RS10645 and B932_RS14190

73. 7-methyl-3-hydroxy-octanoyl-ACP hydro-lyase (rxn05390_c0), EC 4.2.1.0
   7-methyl-3-hydroxy-octanoyl-ACP → H2O + 7-methyl-trans-oct-2-enoyl-ACP  (cytosol)

74. 7-methyl-trans-oct-2-enoyl-ACP:NAD+ oxidoreductase (A-specific) (rxn05440_c0), EC 1.3.1.0
   NADH + H+ + 7-methyl-trans-oct-2-enoyl-ACP → NAD + 7-methyl-octanoyl-ACP  (cytosol)
   Genes: B932_RS06135 and B932_RS16550

75. 7-methyl-octanoyl-ACP:malonyl-[acyl-carrier-protein] C-acyltransferase (decarboxylating) (rxn05392_c0), EC 2.3.1.0
   Malonyl-acyl-carrierprotein- + 7-methyl-octanoyl-ACP → CO2 + ACP + 9-methyl-3-oxo-decanoyl-ACP  (cytosol)
   Genes: B932_RS16285 and B932_RS11290

76. 9-methyl-3-oxo-decanoyl-ACP:NADP+ oxidoreductase (rxn05393_c0), EC 1.1.1.0
   NADPH + H+ + 9-methyl-3-oxo-decanoyl-ACP ⇌ NADP + 9-methyl-3-hydroxy-decanoyl-ACP  (cytosol)
   Genes: B932_RS03110 and B932_RS06810 and B932_RS17655 and B932_RS16295 and B932_RS10645 and B932_RS14190

77. 9-methyl-3-hydroxy-decanoyl-ACP hydro-lyase (rxn05394_c0), EC 4.2.1.0
   9-methyl-3-hydroxy-decanoyl-ACP → H2O + 9-methyl-trans-dec-2-enoyl-ACP  (cytosol)

78. 9-methyl-trans-dec-2-enoyl-ACP:NAD+ oxidoreductase (A-specific) (rxn05441_c0), EC 1.3.1.0
   NADH + H+ + 9-methyl-trans-dec-2-enoyl-ACP → NAD + 9-methyl-decanoyl-ACP  (cytosol)
   Genes: B932_RS06135 and B932_RS16550

79. 9-methyl-decanoyl-ACP:malonyl-[acyl-carrier-protein] C-acyltransferase (decarboxylating) (rxn05396_c0), EC 2.3.1.0
   Malonyl-acyl-carrierprotein- + 9-methyl-decanoyl-ACP → CO2 + ACP + 11-methyl-3-oxo-dodecanoyl-ACP  (cytosol)
   Genes: B932_RS16285 and B932_RS11290

80. 11-methyl-3-oxo-dodecanoyl-ACP:NADP+ oxidoreductase (rxn05397_c0), EC 1.1.1.0
   NADPH + H+ + 11-methyl-3-oxo-dodecanoyl-ACP ⇌ NADP + 11-methyl-3-hydroxy-dodecanoyl-ACP  (cytosol)
   Genes: B932_RS06810 and B932_RS03110 and B932_RS17655 and B932_RS16295 and B932_RS10645 and B932_RS14190

81. 11-methyl-3-hydroxy-dodecanoyl-ACP hydro-lyase (rxn05398_c0), EC 4.2.1.0
   11-methyl-3-hydroxy-dodecanoyl-ACP → H2O + 11-methyl-trans-dodec-2-enoyl-ACP  (cytosol)

82. 11-methyl-trans-dodec-2-enoyl-ACP:NAD+ oxidoreductase (A-specific) (rxn05442_c0), EC 1.3.1.0
   NADH + H+ + 11-methyl-trans-dodec-2-enoyl-ACP → NAD + 11-methyl-dodecanoyl-ACP  (cytosol)
   Genes: B932_RS06135 and B932_RS16550

83. 11-methyl-dodecanoyl-ACP:malonyl-[acyl-carrier-protein] C-acyltransferase (decarboxylating) (rxn05400_c0), EC 2.3.1.0
   Malonyl-acyl-carrierprotein- + 11-methyl-dodecanoyl-ACP → CO2 + ACP + 13-methyl-3-oxo-tetra-decanoyl-ACP  (cytosol)
   Genes: B932_RS16285 and B932_RS11290

84. 13-methyl-3-oxo-tetra-decanoyl-ACP:NADP+ oxidoreductase (rxn05401_c0), EC 1.1.1.0
   NADPH + H+ + 13-methyl-3-oxo-tetra-decanoyl-ACP ⇌ NADP + 13-methyl-3-hydroxy-tetra-decanoyl-ACP  (cytosol)
   Genes: B932_RS06810 and B932_RS03110 and B932_RS17655 and B932_RS16295 and B932_RS10645 and B932_RS14190

85. 13-methyl-3-hydroxy-tetra-decanoyl-ACP hydro-lyase (rxn05402_c0), EC 4.2.1.0
   13-methyl-3-hydroxy-tetra-decanoyl-ACP → H2O + 13-methyl-trans-tetra-dec-2-enoyl-ACP  (cytosol)

86. 13-methyl-trans-tetra-dec-2-enoyl-ACP:NAD+ oxidoreductase (A-specific) (rxn05443_c0), EC 1.3.1.0
   NADH + H+ + 13-methyl-trans-tetra-dec-2-enoyl-ACP → NAD + 13-methyl-tetra-decanoyl-ACP  (cytosol)
   Genes: B932_RS06135 and B932_RS16550

87. 13-methyl-tetra-decanoyl-ACP:malonyl-[acyl-carrier-protein] C-acyltransferase (decarboxylating) (rxn05404_c0), EC 2.3.1.0
   Malonyl-acyl-carrierprotein- + 13-methyl-tetra-decanoyl-ACP → CO2 + ACP + 15-methyl-3-oxo-hexa-decanoyl-ACP  (cytosol)
   Genes: B932_RS16285 and B932_RS11290

88. 15-methyl-3-oxo-hexa-decanoyl-ACP:NADP+ oxidoreductase (rxn05405_c0), EC 1.1.1.0
   NADPH + H+ + 15-methyl-3-oxo-hexa-decanoyl-ACP ⇌ NADP + 15-methyl-3-hydroxy-hexa-decanoyl-ACP  (cytosol)
   Genes: B932_RS03110 and B932_RS06810 and B932_RS17655 and B932_RS16295 and B932_RS10645 and B932_RS14190

89. 15-methyl-3-hydroxy-hexa-decanoyl-ACP hydro-lyase (rxn05406_c0), EC 4.2.1.0
   15-methyl-3-hydroxy-hexa-decanoyl-ACP → H2O + 15-methyl-trans-hexa-dec-2-enoyl-ACP  (cytosol)

90. 15-methyl-trans-hexa-dec-2-enoyl-ACP:NADP+ oxidoreductase (A-specific) (rxn05407_c0), EC 1.3.1.0
   NADPH + H+ + 15-methyl-trans-hexa-dec-2-enoyl-ACP → NADP + 15-methyl-hexa-decanoyl-ACP  (cytosol)
   Genes: B932_RS07270

91. 15-methyl-trans-hexa-dec-2-enoyl-ACP:NAD+ oxidoreductase (A-specific) (rxn05444_c0), EC 1.3.1.0
   NADH + H+ + 15-methyl-trans-hexa-dec-2-enoyl-ACP → NAD + 15-methyl-hexa-decanoyl-ACP  (cytosol)
   Genes: B932_RS06135 and B932_RS16550

92. 13-methyl-trans-tetra-dec-2-enoyl-ACP:NADP+ oxidoreductase (A-specific) (rxn05403_c0), EC 1.3.1.0
   NADPH + H+ + 13-methyl-trans-tetra-dec-2-enoyl-ACP → NADP + 13-methyl-tetra-decanoyl-ACP  (cytosol)
   Genes: B932_RS07270

93. 11-methyl-trans-dodec-2-enoyl-ACP:NADP+ oxidoreductase (A-specific) (rxn05399_c0), EC 1.3.1.0
   NADPH + H+ + 11-methyl-trans-dodec-2-enoyl-ACP → NADP + 11-methyl-dodecanoyl-ACP  (cytosol)
   Genes: B932_RS07270

94. 9-methyl-trans-dec-2-enoyl-ACP:NADP+ oxidoreductase (A-specific) (rxn05395_c0), EC 1.3.1.0
   NADPH + H+ + 9-methyl-trans-dec-2-enoyl-ACP → NADP + 9-methyl-decanoyl-ACP  (cytosol)
   Genes: B932_RS07270

95. 7-methyl-trans-oct-2-enoyl-ACP:NADP+ oxidoreductase (A-specific) (rxn05391_c0), EC 1.3.1.0
   NADPH + H+ + 7-methyl-trans-oct-2-enoyl-ACP → NADP + 7-methyl-octanoyl-ACP  (cytosol)
   Genes: B932_RS07270

96. 5-methyl-trans-hex-2-enoyl-ACP:NAD+ oxidoreductase (A-specific) (rxn05439_c0), EC 1.3.1.0
   NADH + H+ + 5-methyl-trans-hex-2-enoyl-ACP → NAD + 5-methyl-hexanoyl-ACP  (cytosol)
   Genes: B932_RS06135 and B932_RS16550

97. 4-methyl-3-oxo-pentanoyl-ACP:NADP+ oxidoreductase (rxn05410_c0), EC 1.1.1.0
   NADPH + H+ + 4-methyl-3-oxo-pentanoyl-ACP ⇌ NADP + 4-methyl-3-hydroxy-pentanoyl-ACP  (cytosol)
   Genes: B932_RS06810 and B932_RS03110 and B932_RS17655 and B932_RS16295 and B932_RS10645 and B932_RS14190

98. 4-methyl-3-oxo-hexanoyl-ACP:NADP+ oxidoreductase (rxn05360_c0), EC 1.1.1.0
   NADPH + H+ + 4-methyl-3-oxo-hexanoyl-ACP ⇌ NADP + 4-methyl-3-hydroxy-hexanoyl-ACP  (cytosol)
   Genes: B932_RS03110 and B932_RS06810 and B932_RS17655 and B932_RS16295 and B932_RS10645 and B932_RS14190

99. 4-methyl-3-hydroxy-hexanoyl-ACP hydro-lyase (rxn05361_c0), EC 4.2.1.0
   4-methyl-3-hydroxy-hexanoyl-ACP → H2O + 4-methyl-trans-hex-2-enoyl-ACP  (cytosol)

100. 4-methyl-trans-hex-2-enoyl-ACP:NADP+ oxidoreductase (A-specific) (rxn05362_c0), EC 1.3.1.0
   NADPH + H+ + 4-methyl-trans-hex-2-enoyl-ACP → NADP + 4-methyl-hexanoyl-ACP  (cytosol)
   Genes: B932_RS07270

101. 4-methyl-hexanoyl-ACP:malonyl-[acyl-carrier-protein] C-acyltransferase (decarboxylating) (rxn05363_c0), EC 2.3.1.0
   Malonyl-acyl-carrierprotein- + 4-methyl-hexanoyl-ACP → CO2 + ACP + 6-methyl-3-oxo-octanoyl-ACP  (cytosol)
   Genes: B932_RS16285 and B932_RS11290

102. 6-methyl-3-oxo-octanoyl-ACP:NADP+ oxidoreductase (rxn05364_c0), EC 1.1.1.0
   NADPH + H+ + 6-methyl-3-oxo-octanoyl-ACP ⇌ NADP + 6-methyl-3-hydroxy-octanoyl-ACP  (cytosol)
   Genes: B932_RS06810 and B932_RS03110 and B932_RS17655 and B932_RS16295 and B932_RS10645 and B932_RS14190

103. 6-methyl-3-hydroxy-octanoyl-ACP hydro-lyase (rxn05365_c0), EC 4.2.1.0
   6-methyl-3-hydroxy-octanoyl-ACP → H2O + 6-methyl-trans-oct-2-enoyl-ACP  (cytosol)

104. 6-methyl-trans-oct-2-enoyl-ACP:NAD+ oxidoreductase (A-specific) (rxn05434_c0), EC 1.3.1.0
   NADH + H+ + 6-methyl-trans-oct-2-enoyl-ACP → NAD + 6-methyl-octanoyl-ACP  (cytosol)
   Genes: B932_RS06135 and B932_RS16550

105. 6-methyl-octanoyl-ACP:malonyl-[acyl-carrier-protein] C-acyltransferase (decarboxylating) (rxn05367_c0), EC 2.3.1.0
   Malonyl-acyl-carrierprotein- + 6-methyl-octanoyl-ACP → CO2 + ACP + 8-methyl-3-oxo-decanoyl-ACP  (cytosol)
   Genes: B932_RS16285 and B932_RS11290

106. 8-methyl-3-oxo-decanoyl-ACP:NADP+ oxidoreductase (rxn05368_c0), EC 1.1.1.0
   NADPH + H+ + 8-methyl-3-oxo-decanoyl-ACP ⇌ NADP + 8-methyl-3-hydroxy-decanoyl-ACP  (cytosol)
   Genes: B932_RS03110 and B932_RS06810 and B932_RS17655 and B932_RS16295 and B932_RS10645 and B932_RS14190

107. 8-methyl-3-hydroxy-decanoyl-ACP hydro-lyase (rxn05369_c0), EC 4.2.1.0
   8-methyl-3-hydroxy-decanoyl-ACP → H2O + 8-methyl-trans-dec-2-enoyl-ACP  (cytosol)

108. 8-methyl-trans-dec-2-enoyl-ACP:NAD+ oxidoreductase (A-specific) (rxn05435_c0), EC 1.3.1.0
   NADH + H+ + 8-methyl-trans-dec-2-enoyl-ACP → NAD + 8-methyl-decanoyl-ACP  (cytosol)
   Genes: B932_RS06135 and B932_RS16550

109. 8-methyl-decanoyl-ACP:malonyl-[acyl-carrier-protein] C-acyltransferase (decarboxylating) (rxn05371_c0), EC 2.3.1.0
   Malonyl-acyl-carrierprotein- + 8-methyl-decanoyl-ACP → CO2 + ACP + 10-methyl-3-oxo-dodecanoyl-ACP  (cytosol)
   Genes: B932_RS16285 and B932_RS11290

110. 10-methyl-3-oxo-dodecanoyl-ACP:NADP+ oxidoreductase (rxn05372_c0), EC 1.1.1.0
   NADPH + H+ + 10-methyl-3-oxo-dodecanoyl-ACP ⇌ NADP + 10-methyl-3-hydroxy-dodecanoyl-ACP  (cytosol)
   Genes: B932_RS06810 and B932_RS03110 and B932_RS17655 and B932_RS16295 and B932_RS10645 and B932_RS14190